Reactions with no subsystem in Devosia sp. Leaf64 (part 1 of 2)
Subsystem of 1736229.0 (lanl/friendlyNets), a genome-scale metabolic model of Devosia sp. Leaf64. It holds 264 reactions and 217 genes.

1. FACOAL160(ISO) (rxn05250_c0), EC 6.2.1.3
   fa6 + ATP + CoA → AMP + fa6coa + PPi  (cytosol)
   Genes: WP_156351792.1

2. isohexadecanoyl-lipoteichoic acid synthesis (n=24), linked, unsubstituted (rxn10297_c0), EC 2.7.8.12
   24 CDPglycerol + Diglucosyl-1,2 diisohexadecanoylglycerol ⇌ Isohexadecanoyllipoteichoic acid (n=24), linked, unsubstituted + 24 CMP + 24 H+  (cytosol)
   Genes: WP_162236070.1

3. [Acyl-carrier-protein] acetyltransferase (rxn05457_c0)
   Myristoyl-ACP + CoA ⇌ Myristoyl-CoA + ACP  (cytosol)
   Genes: WP_062630984.1

4. stearyl-ACP:[acyl-carrier-protein] transferase (rxn05459_c0), EC 2.3.1.3
   Octodecanoyl-ACP + CoA + H+ ⇌ strcoa + ACP  (cytosol)
   Genes: WP_062630984.1

5. acyl-[acyl-carrier-protein] synthetase  (n-C16:1) (rxn08017_c0), EC 6.2.1.20
   ATP + ACP + hexadecenoate → Hexadecenoyl-ACP + PPi + AMP + 2 H+  (cytosol)
   Genes: WP_035083768.1

6. laurate-[acyl-carrier-protein] ligase (rxn08020_c0), EC 6.2.1.20
   ATP + ddca + ACP → PPi + AMP + H+ + Dodecanoyl-ACP  (cytosol)
   Genes: WP_035083768.1

7. glycerol-3-phosphate acyltransferase (C12:0) (rxn08546_c0), EC 2.3.1.15
   Glycerol-3-phosphate + Dodecanoyl-ACP → ACP + 1-dodecanoyl-sn-glycerol 3-phosphate  (cytosol)
   Genes: WP_035083768.1

8. acyl-[acyl-carrier-protein] synthetase  (n-C14:1) (rxn08015_c0), EC 6.2.1.20
   ATP + ACP + tetradecenoate → PPi + AMP + 2 H+ + Tetradecenoyl-ACP  (cytosol)
   Genes: WP_035083768.1

9. glycerol-3-phosphate acyltransferase (C14:1) (rxn08548_c0), EC 2.3.1.15
   Tetradecenoyl-ACP + 2 H+ + Glycerol-3-phosphate → ACP + 1-tetradec-7-enoyl-sn-glycerol 3-phosphate  (cytosol)
   Genes: WP_035083768.1

10. biomass (bio1)
   0.00280616 Siroheme + 0.0311453 phosphatidylethanolamine dioctadecanoyl + 0.0311453 Phosphatidylglycerol dioctadecanoyl + 0.0250106 core oligosaccharide lipid A + 0.00280616 Ca2+ + 0.0311453 Stearoylcardiolipin (B. subtilis) + 0.00280616 Calomide + 0.00280616 Tetrahydrofolate + 0.00280616 Ubiquinone-8 + 0.00280616 Heme + 0.00280616 Fe2+ + 0.0250106 Peptidoglycan polymer (n subunits) + 0.00280616 Menaquinone 8 + 0.00280616 Riboflavin + 0.00280616 NAD + 40.1102 ATP + 0.219088 L-Glutamate + 0.0908319 UTP + 0.00280616 FMN + 0.00280616 Spermidine + 0.00280616 CoA + 0.00280616 Sulfate + 0.427934 L-Alanine + DNA replication + 0.00280616 Mn2+ + 0.00280616 Zn2+ + 0.211073 L-Threonine + 0.00280616 10-Formyltetrahydrofolate + 0.00280616 Pyridoxal phosphate + 0.00280616 BIOT + 0.00280616 ACP + 0.246697 L-Arginine + 0.00280616 S-Adenosyl-L-methionine + 0.0157642 TTP + Protein biosynthesis + 0.135407 GTP + 0.375389 L-Leucine + 0.00280616 GSH + 0.00280616 Co2+ + 0.00280616 Cu2+ + 0.200831 L-Aspartate + 0.184355 L-Proline + 0.0841036 CTP + 0.00280616 2-Demethylmenaquinone 8 + 0.241799 L-Isoleucine + 0.219088 L-Glutamine + 0.00280616 NADP + 0.00280616 5-Methyltetrahydrofolate + 0.50987 Glycine + 0.154519 L-Phenylalanine + RNA transcription + 0.00280616 Putrescine + 0.0162769 dCTP + 0.200831 L-Asparagine + 0.127801 L-Methionine + 0.00280616 UDP-N-acetylglucosamine + 0.0157642 dATP + 0.00280616 Cl- + 0.352233 L-Valine + 0.0250106 Bactoprenyl diphosphate + 0.120677 L-Tyrosine + 0.0472019 L-Tryptophan + 0.0162769 dGTP + 0.00280616 fe3 + 0.0761465 L-Cysteine + 0.00280616 TPP + 0.0792636 L-Histidine + 35.5403 H2O + 0.00280616 FAD + 0.179456 L-Serine + 0.00280616 K+ + 0.285438 L-Lysine + 0.00280616 Mg → Biomass + 0.00280616 apo-ACP + 40 ADP + 40 H+ + 0.4846 PPi + 39.9972 Phosphate + 0.00280616 Dimethylbenzimidazole + 0.0250106 Peptidoglycan polymer (n-1 subunits) + 0.00280616 Cobinamide  (cytosol)

11. Teichoic acid (glucose substituted) export (rxn10195_c0), EC 3.6.3.40
   Prenol-45n teichoic acid-glucose substituted + Peptidoglycan polymer (n-1 subunits) ⇌ glycerol teichoic acid (n=45), linked, glucose substituted + H+ + Undecaprenylphosphate  (cytosol)
   Genes: WP_062629627.1

12. Teichoic acid (unsubstituted) export (rxn10194_c0), EC 3.6.3.40
   Prenol-45n teichoic acid + Peptidoglycan polymer (n-1 subunits) ⇌ glycerol teichoic acid (n=45), linked, unsubstituted + H+ + Undecaprenylphosphate  (cytosol)
   Genes: WP_062629627.1

13. Teichoic acid (D-alanine substituted) export (rxn10196_c0), EC 3.6.3.40
   Prenol-45n teichoic acid-alanine substituted + Peptidoglycan polymer (n-1 subunits) ⇌ glycerol teichoic acid (n=45), linked, D-ala substituted + H+ + Undecaprenylphosphate  (cytosol)
   Genes: WP_062629627.1

14. Peptidoglycan subunit synthesis (rxn10199_c0)
   Undecaprenyl-diphospho-N-acetylmuramoyl--N-acetylglucosamine-L-ala-D-glu-meso-2-6-diaminopimeloyl-D-ala-D-ala + Peptidoglycan polymer (n-1 subunits) ⇌ Bactoprenyl diphosphate + Peptidoglycan polymer (n subunits)  (cytosol)
   Genes: WP_062631334.1 or WP_082460989.1 or WP_062628775.1 or WP_082461257.1

15. Lysophospholipase L1 (2-acylglycerophosphotidate, n-C14:1) (periplasm) (rxn08798_c0), EC 3.1.1.5
   1-tetradec-7-enoyl-sn-glycerol 3-phosphate + H2O → tetradecenoate + 2 H+ + Glycerol-3-phosphate  (cytosol)
   Genes: WP_162236033.1

16. isopentadecanoyl-CDPdiacylglycerol:sn-glycerol-3-phosphate 3-phosphatidyltransferase (rxn10262_c0), EC 2.7.8.5
   Glycerol-3-phosphate + CDP-1,2-diisopentadecanoylglycerol ⇌ Diisopentadecanoylphosphatidylglycerophosphate + CMP  (cytosol)
   Genes: WP_062631637.1

17. Lysophospholipase L2 (2-acylglycerophosphotidate, n-C12:0) (rxn08817_c0), EC 3.1.1.5
   2-dodecanoyl-sn-glycerol 3-phosphate + H2O ⇌ ddca + 2 H+ + Glycerol-3-phosphate  (cytosol)
   Genes: WP_162236033.1

18. Lysophospholipase L1 (2-acylglycerophosphotidate, n-C12:0) (periplasm) (rxn08796_c0), EC 3.1.1.5
   1-dodecanoyl-sn-glycerol 3-phosphate + H2O ⇌ H+ + Glycerol-3-phosphate + ddca  (cytosol)
   Genes: WP_162236033.1

19. Lysophospholipase L2 (2-acylglycerophosphotidate, n-C18:1) (rxn08823_c0), EC 3.1.1.5
   2-octadec-11-enoyl-sn-glycerol 3-phosphate + H2O ⇌ octadecenoate + 2 H+ + Glycerol-3-phosphate  (cytosol)
   Genes: WP_162236033.1

20. Lysophospholipase L1 (2-acylglycerophosphotidate, n-C18:1) (periplasm) (rxn08802_c0), EC 3.1.1.5
   1-octadec-11-enoyl-sn-glycerol 3-phosphate + H2O ⇌ 2 H+ + Glycerol-3-phosphate + octadecenoate  (cytosol)
   Genes: WP_162236033.1

21. anteisopentadecanoyl-CDPdiacylglycerol:sn-glycerol-3-phosphate 3-phosphatidyltransferase (rxn10263_c0), EC 2.7.8.5
   CDP-1,2-dianteisopentadecanoylglycerol + Glycerol-3-phosphate ⇌ Dianteisopentadecanoylphosphatidylglycerophosphate + CMP  (cytosol)
   Genes: WP_062631637.1

22. Lysophospholipase L1 (2-acylglycerophosphotidate, n-C16:0) (periplasm) (rxn08799_c0), EC 3.1.1.5
   1-hexadecanoyl-sn-glycerol 3-phosphate + H2O ⇌ 2 H+ + Glycerol-3-phosphate + Palmitate  (cytosol)
   Genes: WP_162236033.1

23. Phosphatidylglycerol synthase (n-C16:0) (rxn09111_c0), EC 2.7.8.5
   CDP-1,2-dihexadecanoylglycerol + Glycerol-3-phosphate ⇌ Phosphatidylglycerophosphate dihexadecanoyl + CMP  (cytosol)
   Genes: WP_062631637.1

24. Phosphatidylglycerol synthase (n-C18:1) (rxn09114_c0), EC 2.7.8.5
   CDP-1,2-dioctadec-11-enoylglycerol + Glycerol-3-phosphate ⇌ Phosphatidylglycerophosphate dioctadec-11-enoyl + CMP  (cytosol)
   Genes: WP_062631637.1

25. Lysophospholipase L2 (2-acylglycerophosphotidate, n-C18:0) (rxn08822_c0), EC 3.1.1.5
   2-octadecanoyl-sn-glycerol 3-phosphate + H2O ⇌ ocdca + 2 H+ + Glycerol-3-phosphate  (cytosol)
   Genes: WP_162236033.1

26. Lysophospholipase L1 (2-acylglycerophosphotidate, n-C18:0) (periplasm) (rxn08801_c0), EC 3.1.1.5
   1-octadecanoyl-sn-glycerol 3-phosphate + H2O ⇌ H+ + Glycerol-3-phosphate + ocdca  (cytosol)
   Genes: WP_162236033.1

27. isohexadecanoyl-CDPdiacylglycerol:sn-glycerol-3-phosphate 3-phosphatidyltransferase (rxn10264_c0), EC 2.7.8.5
   Glycerol-3-phosphate + CDP-1,2-diisohexadecanoylglycerol ⇌ Diisohexadecanoylphosphatidylglycerophosphate + CMP  (cytosol)
   Genes: WP_062631637.1

28. Lysophospholipase L2 (2-acylglycerophosphotidate, n-C16:1) (rxn08821_c0), EC 3.1.1.5
   2-hexadec-9-enoyl-sn-glycerol 3-phosphate + H2O ⇌ 2 H+ + Glycerol-3-phosphate + hexadecenoate  (cytosol)
   Genes: WP_162236033.1

29. glycerol-3-phosphate dehydrogenase (menaquinone-8) (rxn08557_c0), EC 1.1.99.5
   Glycerol-3-phosphate + Menaquinone 8 → Glycerone-phosphate + Menaquinol 8  (cytosol)
   Genes: WP_062629438.1

30. Glycerone phosphate phosphohydrolase (alkaline optimum) (rxn00743_c0), EC 3.1.3.1, 3.1.3.2
   H2O + Glycerone-phosphate → Glycerone + Phosphate  (cytosol)
   Genes: WP_062631776.1 or WP_162236029.1

31. fumarate reductase (rxn08527_c0), EC 1.3.99.1
   Fumarate + Menaquinol 8 ⇌ Succinate + Menaquinone 8  (cytosol)
   Genes: WP_062630634.1

32. fumarate reductase (rxn08528_c0), EC 1.3.99.1
   Fumarate + 2-Demethylmenaquinol 8 ⇌ Succinate + 2-Demethylmenaquinone 8  (cytosol)
   Genes: WP_062630634.1

33. quinone reductase (rxn08976_c0), EC 1.6.5.2, 1.6.5.3
   2-Demethylmenaquinone 8 + NADH + H+ → 2-Demethylmenaquinol 8 + NAD  (cytosol)
   Genes: WP_062631339.1

34. S-adenosylmethione:2-demethylmenaquinone methyltransferase (rxn10094_c0)
   S-Adenosyl-L-methionine + 2-Demethylmenaquinone 8 → S-Adenosyl-homocysteine + H+ + Menaquinone 8  (cytosol)

35. NADH dehydrogenase (menaquinone-8 & 0 protons) (rxn08971_c0), EC 1.6.5.3
   Menaquinone 8 + NADH + H+ → Menaquinol 8 + NAD  (cytosol)
   Genes: WP_062631339.1

36. dihydroorotic acid (menaquinone-8) (rxn08336_c0), EC 1.3.3.1
   S-Dihydroorotate + Menaquinone 8 → Orotate + Menaquinol 8  (cytosol)
   Genes: WP_061908068.1

37. L-Lactate dehydrogenase (menaquinone) (rxn08793_c0), EC 1.1.2.3
   L-Lactate + Menaquinone 8 → Pyruvate + Menaquinol 8  (cytosol)
   Genes: WP_062629293.1

38. UTP:pyruvate 2-O-phosphotransferase (rxn00460_c0), EC 2.7.1.40
   UTP + Pyruvate → UDP + Phosphoenolpyruvate + H+  (cytosol)
   Genes: WP_061907596.1

39. CTP:pyruvate 2-O-phosphotransferase (rxn00411_c0), EC 2.7.1.40
   Pyruvate + CTP → Phosphoenolpyruvate + H+ + CDP  (cytosol)
   Genes: WP_061907596.1

40. Phosphatidylglycerol synthase (n-C18:0) (rxn09113_c0), EC 2.7.8.5
   Glycerol-3-phosphate + CDP-1,2-dioctadecanoylglycerol ⇌ Phosphatidylglycerophosphate dioctadecanoyl + CMP  (cytosol)
   Genes: WP_062631637.1

41. phosphatidylglycerol phosphate phosphatase (n-C18:0) (rxn09106_c0), EC 3.1.3.27
   H2O + Phosphatidylglycerophosphate dioctadecanoyl → Phosphate + H+ + Phosphatidylglycerol dioctadecanoyl  (cytosol)

42. stearoyl-cardiolipin synthase (rxn10336_c0)
   2 Phosphatidylglycerol dioctadecanoyl → Glycerol + Stearoylcardiolipin (B. subtilis)  (cytosol)

43. Lysophospholipase L2 (2-acylglycerophosphotidate, n-C16:0) (rxn08820_c0), EC 3.1.1.5
   2-hexadecanoyl-sn-glycerol 3-phosphate + H2O ⇌ 2 H+ + Glycerol-3-phosphate + Palmitate  (cytosol)
   Genes: WP_162236033.1

44. Phosphatidylglycerol synthase (n-C14:1) (rxn09110_c0), EC 2.7.8.5
   Glycerol-3-phosphate + CDP-1,2-ditetradec-7-enoylglycerol ⇌ Phosphatidylglycerophosphate ditetradec-7-enoyl + CMP  (cytosol)
   Genes: WP_062631637.1

45. Lysophospholipase L2 (2-acylglycerophosphotidate, n-C14:0) (rxn08818_c0), EC 3.1.1.5
   2-tetradecanoyl-sn-glycerol 3-phosphate + H2O ⇌ 2 H+ + Glycerol-3-phosphate + Myristic acid  (cytosol)
   Genes: WP_162236033.1

46. Glycerophosphodiester phosphodiesterase (Glycerophosphoserine) (rxn08668_c0), EC 3.1.4.46
   Glycerophosphoserine + H2O ⇌ L-Serine + H+ + Glycerol-3-phosphate  (cytosol)
   Genes: WP_062628851.1 or WP_062631218.1 or WP_062631219.1 or WP_062630316.1

47. L-Serine hydro-lyase (adding homocysteine) (rxn00953_c0), EC 4.2.1.22
   Homocysteine + L-Serine ⇌ Cystathionine + H2O  (cytosol)
   Genes: WP_061906894.1

48. Cystathionine L-homocysteine-lyase (deaminating) (rxn00950_c0), EC 4.4.1.8
   H2O + Cystathionine → NH3 + Pyruvate + Homocysteine  (cytosol)
   Genes: WP_062631202.1

49. Phosphatidylserine syntase (n-C18:0) (rxn09210_c0), EC 2.7.8.8
   L-Serine + CDP-1,2-dioctadecanoylglycerol → CMP + 2 H+ + phosphatidylserine dioctadecanoyl  (cytosol)

50. Phosphatidylserine decarboxylase (n-C18:0) (rxn09202_c0), EC 4.1.1.65
   phosphatidylserine dioctadecanoyl + 2 H+ → CO2 + phosphatidylethanolamine dioctadecanoyl  (cytosol)

51. anteisoheptadecanoyl-CDPdiacylglycerol:sn-glycerol-3-phosphate 3-phosphatidyltransferase (rxn10260_c0), EC 2.7.8.5
   Glycerol-3-phosphate + CDP-1,2-dianteisoheptadecanoylglycerol ⇌ Dianteisoheptadecanoylphosphatidylglycerophosphate + CMP  (cytosol)
   Genes: WP_062631637.1

52. Phosphatidylglycerol synthase (n-C14:0) (rxn09109_c0), EC 2.7.8.5
   CDP-1,2-ditetradecanoylglycerol + Glycerol-3-phosphate ⇌ Phosphatidylglycerophosphate ditetradecanoyl + CMP  (cytosol)
   Genes: WP_062631637.1

53. isoheptadecanoyl-CDPdiacylglycerol:sn-glycerol-3-phosphate 3-phosphatidyltransferase (rxn10259_c0), EC 2.7.8.5
   CDP-1,2-diisoheptadecanoylglycerol + Glycerol-3-phosphate ⇌ Diisoheptadecanoylphosphatidylglycerophosphate + CMP  (cytosol)
   Genes: WP_062631637.1

54. glycerol-3-phosphate acyltransferase (C16:0) (rxn08549_c0), EC 2.3.1.15
   Palmitoyl-ACP + 2 H+ + Glycerol-3-phosphate → ACP + 1-hexadecanoyl-sn-glycerol 3-phosphate  (cytosol)
   Genes: WP_035083768.1

55. Lysophospholipase L1 (2-acylglycerophosphotidate, n-C16:1) (periplasm) (rxn08800_c0), EC 3.1.1.5
   1-hexadec-9-enoyl-sn-glycerol 3-phosphate + H2O ⇌ 2 H+ + Glycerol-3-phosphate + hexadecenoate  (cytosol)
   Genes: WP_162236033.1

56. isotetradecanoyl-CDPdiacylglycerol:sn-glycerol-3-phosphate 3-phosphatidyltransferase (rxn10261_c0), EC 2.7.8.5
   Glycerol-3-phosphate + CDP-1,2-diisotetradecanoylglycerol ⇌ Diisotetradecanoylphosphatidylglycerophosphate + CMP  (cytosol)
   Genes: WP_062631637.1

57. Lysophospholipase L1 (2-acylglycerophosphotidate, n-C14:0) (periplasm) (rxn08797_c0), EC 3.1.1.5
   H2O + 1-tetradecanoyl-sn-glycerol 3-phosphate ⇌ H+ + Glycerol-3-phosphate + Myristic acid  (cytosol)
   Genes: WP_162236033.1

58. Phosphatidylglycerol synthase (n-C12:0) (rxn09108_c0), EC 2.7.8.5
   Glycerol-3-phosphate + CDP-1,2-didodecanoylglycerol ⇌ Phosphatidylglycerophosphate didodecanoyl + CMP  (cytosol)
   Genes: WP_062631637.1

59. Phosphatidylglycerol synthase (n-C16:1) (rxn09112_c0), EC 2.7.8.5
   Glycerol-3-phosphate + CDP-1,2-dihexadec-9-enoylglycerol ⇌ Phosphatidylglycerophosphate dihexadec-9-enoyl + CMP  (cytosol)
   Genes: WP_062631637.1

60. Lysophospholipase L2 (2-acylglycerophosphoethanolamine, n-C14:0) (rxn08839_c0), EC 3.1.1.5
   2-Acyl-sn-glycero-3-phosphoethanolamine tetradecanoyl + H2O ⇌ Myristic acid + H+ + Glycerophosphoethanolamine  (cytosol)
   Genes: WP_162236033.1

61. Lysophospholipase L1 (2-acylglycerophosphoethanolamine, n-C16:1) (periplasm) (rxn08807_c0), EC 3.1.1.5
   1-Acyl-sn-glycero-3-phosphoethanolamine hexadec-9-enoyl + H2O ⇌ Glycerophosphoethanolamine + hexadecenoate + H+  (cytosol)
   Genes: WP_162236033.1

62. Lysophospholipase L2 (2-acylglycerophosphoethanolamine, n-C12:0) (rxn08838_c0), EC 3.1.1.5
   2-Acyl-sn-glycero-3-phosphoethanolamine dodecanoyl + H2O ⇌ H+ + Glycerophosphoethanolamine + ddca  (cytosol)
   Genes: WP_162236033.1

63. Lysophospholipase L1 (2-acylglycerophosphoethanolamine, n-C18:1) (periplasm) (rxn08809_c0), EC 3.1.1.5
   L-2-Lysophosphatidylethanolamine + H2O ⇌ H+ + Glycerophosphoethanolamine + octadecenoate  (cytosol)
   Genes: WP_162236033.1

64. Lysophospholipase L2 (2-acylglycerophosphoethanolamine, n-C16:0) (rxn08841_c0), EC 3.1.1.5
   2-Acyl-sn-glycero-3-phosphoethanolamine (n-C16:0) + H2O ⇌ Palmitate + H+ + Glycerophosphoethanolamine  (cytosol)
   Genes: WP_162236033.1

65. Lysophospholipase L1 (2-acylglycerophosphoglycerol, n-C16:0) (periplasm) (rxn08813_c0), EC 3.1.1.5
   1-Acyl-sn-glycero-3-phosphoglycerol hexadecanoyl + H2O ⇌ H+ + Palmitate + Glycerophosphoglycerol  (cytosol)
   Genes: WP_162236033.1

66. Lysophospholipase L2 (2-acylglycerophosphoglycerol, n-C16:0) (rxn08848_c0), EC 3.1.1.5
   H2O + 2-Acyl-sn-glycero-3-phosphoglycerol hexadecanoyl ⇌ H+ + Palmitate + Glycerophosphoglycerol  (cytosol)
   Genes: WP_162236033.1

67. Lysophospholipase L1 (2-acylglycerophosphoethanolamine, n-C16:0) (periplasm) (rxn08806_c0), EC 3.1.1.5
   1-Acyl-sn-glycero-3-phosphoethanolamine hexadecanoyl + H2O ⇌ H+ + Palmitate + Glycerophosphoethanolamine  (cytosol)
   Genes: WP_162236033.1

68. Lysophospholipase L2 (2-acylglycerophosphoethanolamine, n-C18:1) (rxn08844_c0), EC 3.1.1.5
   2-Acyl-sn-glycero-3-phosphoethanolamine octadec-11-enoyl + H2O ⇌ H+ + Glycerophosphoethanolamine + octadecenoate  (cytosol)
   Genes: WP_162236033.1

69. Lysophospholipase L2 (2-acylglycerophosphoethanolamine, n-C18:0) (rxn08843_c0), EC 3.1.1.5
   2-Acyl-sn-glycero-3-phosphoethanolamine (n-C18:0) + H2O ⇌ H+ + Glycerophosphoethanolamine + ocdca  (cytosol)
   Genes: WP_162236033.1

70. Lysophospholipase L1 (2-acylglycerophosphoethanolamine, n-C14:0) (periplasm) (rxn08804_c0), EC 3.1.1.5
   1-Acyl-sn-glycero-3-phosphoethanolamine tetradecanoyl + H2O ⇌ H+ + Glycerophosphoethanolamine + Myristic acid  (cytosol)
   Genes: WP_162236033.1

71. Lysophospholipase L1 (2-acylglycerophosphoethanolamine, n-C12:0) (periplasm) (rxn08803_c0), EC 3.1.1.5
   1-Acyl-sn-glycero-3-phosphoethanolamine dodecanoyl + H2O ⇌ H+ + Glycerophosphoethanolamine + ddca  (cytosol)
   Genes: WP_162236033.1

72. Lysophospholipase L1 (2-acylglycerophosphoethanolamine, n-C14:1) (periplasm) (rxn08805_c0), EC 3.1.1.5
   1-Acyl-sn-glycero-3-phosphoethanolamine tetradec-7-enoyl + H2O ⇌ H+ + Glycerophosphoethanolamine + tetradecenoate  (cytosol)
   Genes: WP_162236033.1

73. Lysophospholipase L2 (2-acylglycerophosphoethanolamine, n-C16:1) (rxn08842_c0), EC 3.1.1.5
   2-Acyl-sn-glycero-3-phosphoethanolamine hexadec-9-enoyl + H2O ⇌ H+ + Glycerophosphoethanolamine + hexadecenoate  (cytosol)
   Genes: WP_162236033.1

74. Lysophospholipase L1 (2-acylglycerophosphoglycerol, n-C16:1) (periplasm) (rxn08814_c0), EC 3.1.1.5
   1-Acyl-sn-glycero-3-phosphoglycerol hexadec-9-enoyl + H2O ⇌ H+ + Glycerophosphoglycerol + hexadecenoate  (cytosol)
   Genes: WP_162236033.1

75. Glycerophosphodiester phosphodiesterase (Glycerophosphoglycerol) (rxn08669_c0), EC 3.1.4.46
   Glycerophosphoglycerol + H2O → Glycerol + H+ + Glycerol-3-phosphate  (cytosol)
   Genes: WP_062628851.1 or WP_062631218.1 or WP_062631219.1 or WP_062630316.1

76. Lysophospholipase L2 (2-acylglycerophosphoglycerol, n-C12:0) (rxn08845_c0), EC 3.1.1.5
   2-Acyl-sn-glycero-3-phosphoglycerol dodecanoyl + H2O ⇌ H+ + ddca + Glycerophosphoglycerol  (cytosol)
   Genes: WP_162236033.1

77. Lysophospholipase L1 (2-acylglycerophosphoglycerol, n-C12:0) (periplasm) (rxn08810_c0), EC 3.1.1.5
   1-Acyl-sn-glycero-3-phosphoglycerol dodecanoyl + H2O ⇌ H+ + ddca + Glycerophosphoglycerol  (cytosol)
   Genes: WP_162236033.1

78. Lysophospholipase L1 (2-acylglycerophosphoglycerol, n-C18:0) (periplasm) (rxn08815_c0), EC 3.1.1.5
   1-Acyl-sn-glycero-3-phosphoglycerol octadecanoyl + H2O ⇌ H+ + ocdca + Glycerophosphoglycerol  (cytosol)
   Genes: WP_162236033.1

79. Lysophospholipase L2 (2-acylglycerophosphoglycerol, n-C18:0) (rxn08850_c0), EC 3.1.1.5
   2-Acyl-sn-glycero-3-phosphoglycerol octadecanoyl + H2O ⇌ H+ + ocdca + Glycerophosphoglycerol  (cytosol)
   Genes: WP_162236033.1

80. Lysophospholipase L1 (2-acylglycerophosphoglycerol, n-C14:1) (periplasm) (rxn08812_c0), EC 3.1.1.5
   1-Acyl-sn-glycero-3-phosphoglycerol tetradec-7-enoyl + H2O ⇌ H+ + Glycerophosphoglycerol + tetradecenoate  (cytosol)
   Genes: WP_162236033.1

81. Lysophospholipase L2 (2-acylglycerophosphoglycerol, n-C14:0) (rxn08846_c0), EC 3.1.1.5
   2-Acyl-sn-glycero-3-phosphoglycerol tetradecanoyl + H2O ⇌ H+ + Glycerophosphoglycerol + Myristic acid  (cytosol)
   Genes: WP_162236033.1

82. Lysophospholipase L2 (2-acylglycerophosphoglycerol, n-C18:1) (rxn08851_c0), EC 3.1.1.5
   2-Acyl-sn-glycero-3-phosphoglycerol octadec-11-enoyl + H2O ⇌ H+ + Glycerophosphoglycerol + octadecenoate  (cytosol)
   Genes: WP_162236033.1

83. Lysophospholipase L1 (2-acylglycerophosphoglycerol, n-C14:0) (periplasm) (rxn08811_c0), EC 3.1.1.5
   1-Acyl-sn-glycero-3-phosphoglycerol tetradecanoyl + H2O ⇌ H+ + Glycerophosphoglycerol + Myristic acid  (cytosol)
   Genes: WP_162236033.1

84. Lysophospholipase L1 (2-acylglycerophosphoglycerol, n-C18:1) (periplasm) (rxn08816_c0), EC 3.1.1.5
   1-Acyl-sn-glycero-3-phosphoglycerol octadec-11-enoyl + H2O ⇌ H+ + Glycerophosphoglycerol + octadecenoate  (cytosol)
   Genes: WP_162236033.1

85. Lysophospholipase L2 (2-acylglycerophosphoglycerol, n-C16:1) (rxn08849_c0), EC 3.1.1.5
   2-Acyl-sn-glycero-3-phosphoglycerol hexadec-9-enoyl + H2O ⇌ H+ + Glycerophosphoglycerol + hexadecenoate  (cytosol)
   Genes: WP_162236033.1

86. fatty-acid--CoA ligase (hexadecenoate), peroxisomal (rxn09450_c0)
   ATP + CoA + hexadecenoate → Hexadecenoyl-CoA + PPi + AMP  (cytosol)
   Genes: WP_156351792.1

87. fatty-acid--CoA ligase (octadecenoate) (rxn09448_c0)
   ATP + CoA + octadecenoate → Octadecenoyl-CoA + PPi + AMP  (cytosol)
   Genes: WP_156351792.1

88. DNA replication (rxn13783_c0)
   → DNA replication  (cytosol)
   Genes: WP_061907144.1 or WP_062631689.1 or WP_062630695.1 or (WP_062630308.1 and (WP_062628783.1 or WP_082461267.1 or WP_062630289.1) and WP_061907444.1 and WP_062630334.1 and WP_062630448.1 and WP_061908699.1 and WP_062630641.1 and (WP_082461161.1 or WP_244484017.1) and WP_061907426.1 and WP_062628781.1 and WP_062630097.1 and WP_062631312.1 and WP_062629380.1)

89. aminopeptidase (rxn12637_c0), EC 3.4.13.18
   gly-asp-L + H2O ⇌ L-Aspartate + Glycine  (cytosol)
   Genes: WP_062631161.1 or WP_062631161.1 or WP_062629345.1 or WP_062630843.1 or WP_062630225.1 or WP_062630369.1 or WP_062631174.1

90. Gly-Phe aminopeptidase (rxn12846_c0), EC 3.4.11.2
   Gly-Phe + H2O ⇌ L-Phenylalanine + Glycine  (cytosol)
   Genes: WP_062631161.1 or WP_062631161.1 or WP_062629345.1 or WP_062630843.1 or WP_062630225.1 or WP_062630369.1 or WP_062631174.1

91. aminopeptidase (rxn12641_c0), EC 3.4.13.18
   H2O + L-alanylglycine ⇌ L-Alanine + Glycine  (cytosol)
   Genes: WP_062631161.1 or WP_062631161.1 or WP_062629345.1 or WP_062630843.1 or WP_062630225.1 or WP_062630369.1 or WP_062631174.1

92. Gly-Try aminopeptidase (rxn12847_c0), EC 3.4.11.2
   Gly-Tyr + H2O ⇌ L-Tyrosine + Glycine  (cytosol)
   Genes: WP_062631161.1 or WP_062631161.1 or WP_062629345.1 or WP_062630843.1 or WP_062630225.1 or WP_062630369.1 or WP_062631174.1

93. aminopeptidase (rxn12646_c0), EC 3.4.13.18
   Gly-Gln + H2O ⇌ Glycine + L-Glutamine  (cytosol)
   Genes: WP_062631161.1 or WP_062631161.1 or WP_062629345.1 or WP_062630843.1 or WP_062630225.1 or WP_062630369.1 or WP_062631174.1

94. Gly-Cys aminopeptidase (rxn12844_c0), EC 3.4.11.2
   Gly-Cys + H2O ⇌ Glycine + L-Cysteine  (cytosol)
   Genes: WP_062631161.1 or WP_062631161.1 or WP_062629345.1 or WP_062630843.1 or WP_062630225.1 or WP_062630369.1 or WP_062631174.1

95. methionyl aminopeptidase (rxn12634_c0)
   gly-glu-L + H2O ⇌ L-Glutamate + Glycine  (cytosol)
   Genes: WP_062631161.1 or WP_062631161.1 or WP_062629345.1 or WP_062630843.1 or WP_062630225.1 or WP_062630369.1 or WP_062631174.1

96. 10-Formyltetrahydrofolate:L-glutamate ligase (ADP-forming) (rxn01210_c0), EC 6.3.2.12, 6.3.2.17
   10-Formyltetrahydrofolate + ATP + L-Glutamate → 10-Formyl-THF-L-glutamate + ADP + Phosphate + H+  (cytosol)
   Genes: WP_062628959.1 and WP_062628959.1

97. methionyl aminopeptidase (rxn12640_c0)
   H2O + ala-L-glu-L ⇌ L-Glutamate + L-Alanine  (cytosol)
   Genes: WP_062631161.1 or WP_062631161.1 or WP_062629345.1 or WP_062630843.1 or WP_062630225.1 or WP_062630369.1 or WP_062631174.1

98. gamma-glutamyltranspeptidase family protein (rxn02792_c0), EC 2.3.2.2
   L-Glutamate + H+ + L-3-Cyanoalanine → gamma-Glutamyl-3-aminopropiononitrile + H2O + CO2  (cytosol)
   Genes: WP_062630913.1

99. methionyl aminopeptidase (rxn12644_c0)
   H2O + ala-L-Thr-L ⇌ L-Threonine + L-Alanine  (cytosol)
   Genes: WP_062631161.1 or WP_062631161.1 or WP_062629345.1 or WP_062630843.1 or WP_062630225.1 or WP_062630369.1 or WP_062631174.1

100. aminopeptidase (rxn12639_c0), EC 3.4.13.18
   Ala-Gln + H2O ⇌ L-Alanine + L-Glutamine  (cytosol)
   Genes: WP_062631161.1 or WP_062631161.1 or WP_062629345.1 or WP_062630843.1 or WP_062630225.1 or WP_062630369.1 or WP_062631174.1

101. aminopeptidase (rxn12633_c0), EC 3.4.13.18
   H2O + ala-L-asp-L ⇌ L-Alanine + L-Aspartate  (cytosol)
   Genes: WP_062631161.1 or WP_062631161.1 or WP_062629345.1 or WP_062630843.1 or WP_062630225.1 or WP_062630369.1 or WP_062631174.1

102. aminopeptidase (rxn12642_c0), EC 3.4.13.18
   Ala-His + H2O ⇌ L-Alanine + L-Histidine  (cytosol)
   Genes: WP_062631161.1 or WP_062631161.1 or WP_062629345.1 or WP_062630843.1 or WP_062630225.1 or WP_062630369.1 or WP_062631174.1

103. methionyl aminopeptidase (rxn12636_c0)
   met-L-ala-L + H2O + H+ ⇌ L-Alanine + L-Methionine  (cytosol)
   Genes: WP_062631161.1 or WP_062631161.1 or WP_062629345.1 or WP_062630843.1 or WP_062630225.1 or WP_062630369.1 or WP_062631174.1

104. aminopeptidase (rxn12635_c0), EC 3.4.13.18
   H2O + Gly-Met ⇌ Glycine + L-Methionine  (cytosol)
   Genes: WP_062631161.1 or WP_062631161.1 or WP_062629345.1 or WP_062630843.1 or WP_062630225.1 or WP_062630369.1 or WP_062631174.1

105. Gly-Leu aminopeptidase (rxn12845_c0), EC 3.4.11.2
   Gly-Leu + H2O ⇌ Glycine + L-Leucine  (cytosol)
   Genes: WP_062631161.1 or WP_062631161.1 or WP_062629345.1 or WP_062630843.1 or WP_062630225.1 or WP_062630369.1 or WP_062631174.1

106. methionyl aminopeptidase (rxn12645_c0)
   H2O + gly-asn-L ⇌ L-Asparagine + Glycine  (cytosol)
   Genes: WP_062631161.1 or WP_062631161.1 or WP_062629345.1 or WP_062630843.1 or WP_062630225.1 or WP_062630369.1 or WP_062631174.1

107. Sulfate adenyltransferase (rxn09240_c0)
   GTP + Sulfate + H2O + ATP → GDP + APS + Phosphate + PPi + H+  (cytosol)
   Genes: WP_062630447.1 and WP_062630182.1

108. AMP,sulfite:thioredoxin-disulfide oxidoreductase(adenosine-5'-phosphosulfate-forming) (rxn05256_c0), EC 1.8.4.10
   APS + trdrd → AMP + H+ + Sulfite + trdox  (cytosol)
   Genes: WP_082461158.1

109. phosphoadenylyl-sulfate reductase (glutaredoxin) (rxn09069_c0), EC 1.8.4.8
   3-phosphoadenylylsulfate + glutaredoxin (reduced) ⇌ Adenosine 3-5-bisphosphate + H+ + Sulfite + glutaredoxin (oxidized)  (cytosol)
   Genes: WP_061908150.1

110. Adenosine 3',5'-bisphosphate 3'-phosphohydrolase (rxn00137_c0), EC 3.1.3.7
   Adenosine 3-5-bisphosphate + H2O → Phosphate + AMP  (cytosol)
   Genes: WP_062630874.1

111. ribonucleoside-diphosphate reductase (UDP) (glutaredoxin) (rxn09234_c0)
   glutaredoxin (reduced) + UDP ⇌ glutaredoxin (oxidized) + H2O + dUDP  (cytosol)
   Genes: WP_061908150.1

112. ribonucleoside-diphosphate reductase (GDP) (glutaredoxin) (rxn09232_c0)
   GDP + glutaredoxin (reduced) ⇌ H2O + dGDP + glutaredoxin (oxidized)  (cytosol)
   Genes: WP_061908150.1

113. peptide-methionine:thioredoxin-disulfide S-oxidoreductase (rxn07438_c0), EC 1.8.4.12
   Peptide-L-methionine + H2O + trdox ⇌ Peptide-L-methionine (R)-S-oxide + trdrd  (cytosol)
   Genes: WP_062629997.1 or WP_061909514.1

114. hydrogen peroxide reductase (thioredoxin) (rxn09296_c0), EC 1.11.1.-
   H2O2 + trdrd → 2 H2O + trdox  (cytosol)
   Genes: WP_062630260.1

115. L-allo-threonine dehydrogenase (rxn08172_c0)
   NADP + L-Allothreonine ⇌ NADPH + L-2-Amino-acetoacetate + H+  (cytosol)
   Genes: WP_062631513.1

116. succinate dehyrdogenase (rxn10126_c0)
   FADH2 + Ubiquinone-8 → FAD + Ubiquinol-8 + H+  (cytosol)
   Genes: WP_062630634.1

117. 1-tetradecanoyl-sn-glycerol 3-phosphate O-acyltransferase (n-C14:0) (rxn08084_c0), EC 2.3.1.51
   1-tetradecanoyl-sn-glycerol 3-phosphate + H+ + Myristoyl-ACP → 1,2-ditetradecanoyl-sn-glycerol 3-phosphate + ACP  (cytosol)
   Genes: WP_062629483.1 or WP_062630495.1

118. CDP-diacylglycerol synthetase (n-C14:0) (rxn08307_c0), EC 2.7.7.41
   CTP + 1,2-ditetradecanoyl-sn-glycerol 3-phosphate → PPi + H+ + CDP-1,2-ditetradecanoylglycerol  (cytosol)
   Genes: WP_062630332.1

119. isohexadecanoyl-phosphatidate cytidylyltransferase (rxn10225_c0), EC 2.7.7.41
   1,2-diisohexadecanoyl-sn-glycerol 3-phosphate + CTP → CDP-1,2-diisohexadecanoylglycerol + PPi + H+  (cytosol)
   Genes: WP_062630332.1

120. Lactose galactohydrolase (rxn00816_c0), EC 3.2.1.108, 3.2.1.23
   LACT + H2O ⇌ Galactose + D-Glucose  (cytosol)
   Genes: WP_062630896.1 or WP_062630325.1 or WP_062631211.1 or WP_062631424.1

121. Maltodextrin glucosidase (maltopentaose) (rxn08934_c0)
   Maltopentaose + H2O ⇌ Maltotetraose + D-Glucose  (cytosol)
   Genes: WP_062629754.1

122. Maltodextrin glucosidase (maltohexaose) (rxn08935_c0)
   Maltohexaose + H2O ⇌ D-Glucose + Maltopentaose  (cytosol)
   Genes: WP_062629754.1

123. D-glucose aldose-ketose-isomerase (rxn00223_c0), EC 5.3.1.5
   D-Glucose ⇌ D-Fructose  (cytosol)
   Genes: WP_062630512.1

124. ATP:D-fructose 6-phosphotransferase (rxn00547_c0), EC 2.7.1.1, 2.7.1.4
   D-Fructose + ATP → ADP + H+ + D-fructose-6-phosphate  (cytosol)
   Genes: WP_062629277.1 or WP_062630539.1

125. D-mannose-6-phosphate aldose-ketose-isomerase (rxn00559_c0), EC 5.3.1.8
   D-mannose-6-phosphate ⇌ D-fructose-6-phosphate  (cytosol)
   Genes: WP_200913588.1 or WP_062630076.1

126. D-glucose-6-phosphate aldose-ketose-isomerase (rxn00558_c0), EC 5.3.1.9
   D-glucose-6-phosphate ⇌ D-fructose-6-phosphate  (cytosol)
   Genes: WP_244484023.1

127. Maltodextrin phosphorylase (maltopentaose) (rxn08941_c0)
   Phosphate + Maltopentaose ⇌ Glucose-1-phosphate + Maltotetraose  (cytosol)
   Genes: WP_244484218.1

128. 1,4-alpha-glucan-branching enzyme (rxn05740_c0)
   Phosphate + Glycogen ⇌ Glucose-1-phosphate + glycogen(n-1)  (cytosol)
   Genes: WP_244484218.1

129. Maltodextrin phosphorylase (maltohexaose) (rxn08942_c0)
   Phosphate + Maltohexaose ⇌ Glucose-1-phosphate + Maltopentaose  (cytosol)
   Genes: WP_244484218.1

130. glycogen synthase (ADPGlc) (rxn08615_c0), EC 2.4.1.21
   glycogen(n-1) + ADPglucose ⇌ Glycogen + ADP  (cytosol)
   Genes: WP_062631839.1

131. Methyltransferase (rxn11944_c0), EC 2.1.1.-
   S-Adenosyl-L-methionine + Tetrahydropteroyltri-L-glutamate → S-Adenosyl-homocysteine + 5-Methyltetrahydropteroyltri-L-glutamate + H+  (cytosol)
   Genes: WP_062630915.1

132. CDP-diacylglycerol synthetase (n-C14:1) (rxn08308_c0), EC 2.7.7.41
   1,2-ditetradec-7-enoyl-sn-glycerol 3-phosphate + CTP → CDP-1,2-ditetradec-7-enoylglycerol + PPi + H+  (cytosol)
   Genes: WP_062630332.1